target_model_Cluster24_nrps (kaist-sbml/gem): Transport, Membrane (part 1 of 2)
Organism: an organism or community that the file does not name
161 reactions and 328 genes.

reaction | equation | compartment | EC | gene rule | PMID
14GLUCANabc: 1,4-alpha-D-glucan transport via ABC system | 1,4-alpha-D-glucan [extracellular] + ATP [cytoplasm] + H2O [cytoplasm] → H+ [cytoplasm] + ADP [cytoplasm] + Phosphate [cytoplasm] + 1,4-alpha-D-glucan [cytoplasm] | several | - | SVEN_RS12035 and SVEN_RS03010 and SVEN_RS33370 and SVEN_RS09295 and SVEN_RS28865 and SVEN_RS32810 and SVEN_RS24320 and SVEN_RS32815 and SVEN_RS24315 and SVEN_RS03005 and SVEN_RS09300 and SVEN_RS29305 and SVEN_RS09305 and SVEN_RS12920 and SVEN_RS33450 and SVEN_RS16065 and SVEN_RS30010 and SVEN_RS35325 and SVEN_RS19725 and SVEN_RS33490 and SVEN_RS26465 and SVEN_RS14295 and SVEN_RS33025 and SVEN_RS29340 and SVEN_RS13445 and SVEN_RS03765 and SVEN_RS24550 and SVEN_RS23675 and SVEN_RS25565 and SVEN_RS00575 and SVEN_RS26365 and SVEN_RS34730 and SVEN_RS23645 and SVEN_RS05950 | -
5DGLCNt2r: 5-Dehydro-D-gluconate transport via proton symport, reversible | 5-Dehydro-D-gluconate [extracellular] + H+ [extracellular] ⇌ 5-Dehydro-D-gluconate [cytoplasm] + H+ [cytoplasm] | several | - | SVEN_RS06255 or SVEN_RS23190 | -
5MTRt: 5-Methylthio-D-ribose transport via proton symport | H+ [cytoplasm] + 5-Methylthio-D-ribose [cytoplasm] → H+ [extracellular] + 5-Methylthio-D-ribose [extracellular] | several | - | - | -
ABTabc: D-arabinitol transport via ABC system | D-Arabinitol [extracellular] + H2O [cytoplasm] + ATP [cytoplasm] → H+ [cytoplasm] + ADP [cytoplasm] + D-Arabinitol [cytoplasm] + Phosphate [cytoplasm] | several | - | SCO1898 and SVEN_RS33365 and SVEN_RS24320 and SVEN_RS12920 and SVEN_RS33450 and SVEN_RS16065 and SVEN_RS30010 and SVEN_RS35325 and SVEN_RS19725 and SVEN_RS33490 and SVEN_RS26465 and SVEN_RS14295 and SVEN_RS33025 and SVEN_RS29340 and SVEN_RS13445 and SVEN_RS03765 and SVEN_RS24550 and SVEN_RS23675 and SVEN_RS25565 and SVEN_RS00575 and SVEN_RS26365 and SVEN_RS34730 and SVEN_RS23645 and SVEN_RS05950 | -
ABUTt2: 4-aminobutyrate transport in via proton symport | 4-Aminobutanoate [extracellular] + H+ [extracellular] → 4-Aminobutanoate [cytoplasm] + H+ [cytoplasm] | several | - | SVEN_RS11885 or SVEN_RS13160 or SVEN_RS11890 or SVEN_RS11875 or SVEN_RS06240 | -
ACALDt: acetaldehyde reversible transport | Acetaldehyde [extracellular] ⇌ Acetaldehyde [cytoplasm] | several | - | none (spontaneous) | -
ACGApts: N-Acetyl-D-glucosamine transport via PEP:Pyr PTS | N-Acetyl-D-glucosamine [extracellular] + Phosphoenolpyruvate [cytoplasm] → N-Acetyl-D-glucosamine 6-phosphate [cytoplasm] + Pyruvate [cytoplasm] | several | - | SVEN_RS04735 and SVEN_RS13095 and SVEN_RS13100 and SVEN_RS13105 and SVEN_RS13100 and SVEN_RS13105 and SVEN_RS27380 | -
PYRt2r: pyruvate reversible transport via proton symport | Pyruvate [extracellular] + H+ [extracellular] ⇌ H+ [cytoplasm] + Pyruvate [cytoplasm] | several | - | - | -
ACSERt: O-Acetyl-L-serine transport via facilitated transport | O-Acetyl-L-serine [cytoplasm] ⇌ O-Acetyl-L-serine [extracellular] | several | - | SVEN_RS12530 | -
ACt4: Na+/Acetate symport | Sodium [extracellular] + Acetate [extracellular] → Sodium [cytoplasm] + Acetate [cytoplasm] | several | - | SVEN_RS27330 or SVEN_RS33520 or SVEN_RS07160 | -
ACTt: actinorhodin transport via facilitated transport | 2 NAD+ [cytoplasm] + Actinorhodin [cytoplasm] → 2 NADH [cytoplasm] + gamma-actinorhodin [extracellular] | several | - | SVEN_RS20190 and SVEN_RS09855 and SVEN_RS05695 and SVEN_RS11405 and SVEN_RS00105 and SVEN_RS31675 and SVEN_RS11255 and SVEN_RS18675 and SVEN_RS09530 and SVEN_RS11590 and SVEN_RS27240 and SVEN_RS15110 and SVEN_RS06725 and SVEN_RS29900 and SVEN_RS15140 and SVEN_RS18810 and SVEN_RS11265 and SVEN_RS19555 and SVEN_RS16865 and SVEN_RS28820 and SVEN_RS10745 and SVEN_RS21500 and SVEN_RS22820 and SVEN_RS33625 and SVEN_RS32615 and SVEN_RS34440 | -
ADEt2r: adenine transport via proton symport (reversible) | H+ [extracellular] + Adenine [extracellular] ⇌ H+ [cytoplasm] + Adenine [cytoplasm] | several | - | SVEN_RS30230 or SVEN_RS30240 or SVEN_RS29545 or SVEN_RS20580 | -
ADNt2r: adenosine transport in via proton symport, reversible | Adenosine [extracellular] + H+ [extracellular] ⇌ Adenosine [cytoplasm] + H+ [cytoplasm] | several | - | - | -
AKGt2r: 2-oxoglutarate reversible transport via symport | 2-Oxoglutarate [extracellular] + H+ [extracellular] ⇌ H+ [cytoplasm] + 2-Oxoglutarate [cytoplasm] | several | - | SVEN_RS00185 or SVEN_RS02515 or SVEN_RS25840 or SVEN_RS07815 or SVEN_RS13060 or SVEN_RS03240 | -
ALAabc: L-alanine transport via ABC system | H2O [cytoplasm] + ATP [cytoplasm] + L-Alanine [extracellular] → H+ [cytoplasm] + ADP [cytoplasm] + Phosphate [cytoplasm] + L-Alanine [cytoplasm] | several | - | (SVEN_RS31215 and SVEN_RS31210 and SVEN_RS31205 and SVEN_RS31200 and SVEN_RS08045 and SVEN_RS02810 and SVEN_RS22610 and SVEN_RS31195 and SVEN_RS02815 and SVEN_RS08050) or (SVEN_RS08030 and SVEN_RS08035 and SVEN_RS08040 and SVEN_RS33310 and SVEN_RS35080 and SVEN_RS31200 and SVEN_RS08045 and SVEN_RS06770 and SVEN_RS30500 and SVEN_RS28880 and SVEN_RS26970 and SVEN_RS02810 and SVEN_RS08050 and SVEN_RS24550 and SVEN_RS33275 and SVEN_RS34420 and SVEN_RS31200 and SVEN_RS08045 and SVEN_RS06775 and SVEN_RS31195 and SVEN_RS02815 and SVEN_RS08050) or (SVEN_RS35080 and SVEN_RS12920 and SVEN_RS31200 and SVEN_RS08045 and SVEN_RS26970 and SVEN_RS02810 and SVEN_RS06685 and SVEN_RS06775 and SVEN_RS31195 and SVEN_RS02810 and SVEN_RS02815 and SVEN_RS08050 and SCO7183 and SCO7184 and SCO7185) | -
ALAt2r: L-alanine reversible transport via proton symport | L-Alanine [extracellular] + H+ [extracellular] ⇌ L-Alanine [cytoplasm] + H+ [cytoplasm] | several | - | SVEN_RS11885 or SVEN_RS13160 or SVEN_RS11890 or SVEN_RS11875 or SVEN_RS06240 | -
ALAALAabc: D-alanyl-D-alanine (DalaDala) transport via ABC system | D-Alanyl-D-alanine [extracellular] + ATP [cytoplasm] + H2O [cytoplasm] → Phosphate [cytoplasm] + ADP [cytoplasm] + D-Alanyl-D-alanine [cytoplasm] + H+ [cytoplasm] | several | - | (SVEN_RS23615 and SVEN_RS23635 and SVEN_RS23665 and SVEN_RS25545 and SVEN_RS23930 and SVEN_RS35340 and SVEN_RS25550 and SVEN_RS35345 and SVEN_RS23925 and SVEN_RS23630 and SVEN_RS23660 and SVEN_RS35335 and SVEN_RS23935 and SVEN_RS25555 and SVEN_RS06685 and SVEN_RS26650 and SVEN_RS35440 and SVEN_RS35435 and SVEN_RS35325 and SVEN_RS23940 and SVEN_RS35330 and SVEN_RS25560 and SVEN_RS35155 and SVEN_RS26970 and SVEN_RS05660 and SVEN_RS24550 and SVEN_RS23675 and SVEN_RS25565 and SVEN_RS35160 and SVEN_RS00575 and SVEN_RS34580 and SVEN_RS23645 and SVEN_RS23640 and SVEN_RS26655 and SVEN_RS23670) or (SVEN_RS23625 and SVEN_RS23655 and SVEN_RS23630 and SVEN_RS26665 and SVEN_RS23660 and SVEN_RS35335 and SVEN_RS23935 and SVEN_RS35425 and SVEN_RS25555 and SVEN_RS35145 and SVEN_RS23635 and SVEN_RS23665 and SVEN_RS25545 and SVEN_RS23930 and SVEN_RS35340 and SVEN_RS06685 and SVEN_RS26650 and SVEN_RS35440 and SVEN_RS35435 and SVEN_RS35325 and SVEN_RS23940 and SVEN_RS35330 and SVEN_RS25560 and SVEN_RS35155 and SVEN_RS05660 and SVEN_RS23675 and SVEN_RS25565 and SVEN_RS35160 and SVEN_RS00575 and SVEN_RS34580 and SVEN_RS23645 and SVEN_RS23640 and SVEN_RS05950 and SVEN_RS26655 and SVEN_RS23670 and SVEN_RS26650 and SVEN_RS12920 and SVEN_RS16065 and SVEN_RS35440 and SVEN_RS35435 and SVEN_RS35325 and SVEN_RS23940 and SVEN_RS19725 and SVEN_RS35330 and SVEN_RS26465 and SVEN_RS25560 and SVEN_RS35155 and SVEN_RS30500 and SVEN_RS26970 and SVEN_RS05660 and SVEN_RS34585 and SVEN_RS23675 and SVEN_RS25565 and SVEN_RS35160 and SVEN_RS00575 and SVEN_RS34580 and SVEN_RS23645 and SVEN_RS23640 and SVEN_RS05950 and SVEN_RS26655 and SVEN_RS23670) or (SVEN_RS06685 and SVEN_RS26650 and SVEN_RS12920 and SVEN_RS35440 and SVEN_RS35435 and SVEN_RS35325 and SVEN_RS23940 and SVEN_RS35330 and SVEN_RS26465 and SVEN_RS25560 and SVEN_RS35155 and SVEN_RS30500 and SVEN_RS26970 and SVEN_RS05660 and SVEN_RS30895 and SVEN_RS24550 and SVEN_RS23675 and SVEN_RS25565 and SVEN_RS35160 and SVEN_RS00575 and SVEN_RS26365 and SVEN_RS34580 and SVEN_RS23645 and SVEN_RS23640 and SVEN_RS05950 and SVEN_RS26655 and SVEN_RS23670 and SVEN_RS34420 and SVEN_RS26650 and SVEN_RS35440 and SVEN_RS35435 and SVEN_RS35325 and SVEN_RS23940 and SVEN_RS35330 and SVEN_RS25560 and SVEN_RS35155 and SVEN_RS23675 and SVEN_RS25565 and SVEN_RS35160 and SVEN_RS34580 and SVEN_RS23645 and SVEN_RS23640 and SVEN_RS26655 and SVEN_RS23670 and SVEN_RS34575 and SVEN_RS23635 and SVEN_RS26660 and SVEN_RS25545 and SVEN_RS23930 and SVEN_RS35340 and SVEN_RS26670) | -
ALAt4: L-alanine transport in via sodium symport | L-Alanine [extracellular] + Sodium [extracellular] → L-Alanine [cytoplasm] + Sodium [cytoplasm] | several | - | SCO7197 | -
ALLTNt2r: allantoin transport in via proton symport | Allantoin [extracellular] + H+ [extracellular] ⇌ H+ [cytoplasm] + Allantoin [cytoplasm] | several | - | SVEN_RS31115 | -
ARBabc: L-arabinose transport via ABC system | L-Arabinose [extracellular] + H2O [cytoplasm] + ATP [cytoplasm] → Phosphate [cytoplasm] + ADP [cytoplasm] + H+ [cytoplasm] + L-Arabinose [cytoplasm] | several | 3.6.3.17 | SVEN_RS33310 and SVEN_RS35080 and SVEN_RS06685 and SVEN_RS31550 and SVEN_RS27585 and SVEN_RS31200 and SVEN_RS28880 and SVEN_RS26970 and SVEN_RS33275 and SVEN_RS30380 and SVEN_RS22610 and SVEN_RS31555 and SVEN_RS33285 and SVEN_RS31560 | -
ASNt2r: L-asparagine reversible transport via proton symport | H+ [extracellular] + L-Asparagine [extracellular] ⇌ H+ [cytoplasm] + L-Asparagine [cytoplasm] | several | - | SVEN_RS11885 or SVEN_RS13160 or SVEN_RS11890 or SVEN_RS11875 or SVEN_RS06240 | -
ASO3t8: arsenite efflux via ATP hydrolysis | H2O [cytoplasm] + ATP [cytoplasm] + arsenite [cytoplasm] → Phosphate [cytoplasm] + arsenite [extracellular] + ADP [cytoplasm] + H+ [cytoplasm] | several | - | SCO7367 or SVEN_RS16550 | -
ASPabc: L-aspartate transport via ABC system | ATP [cytoplasm] + H2O [cytoplasm] + L-Aspartate [extracellular] → L-Aspartate [cytoplasm] + Phosphate [cytoplasm] + ADP [cytoplasm] + H+ [cytoplasm] | several | 3.6.3.21 | SVEN_RS30515 and SVEN_RS26955 and SVEN_RS34435 and SVEN_RS30510 and SVEN_RS34430 and SVEN_RS26960 and SVEN_RS30505 and SVEN_RS35965 and SVEN_RS34425 and SVEN_RS26965 and SVEN_RS28600 and SVEN_RS35080 and SVEN_RS06685 and SVEN_RS14485 and SVEN_RS12920 and SVEN_RS31085 and SVEN_RS16065 and SVEN_RS19335 and SVEN_RS30300 and SVEN_RS23940 and SVEN_RS33490 and SVEN_RS26465 and SVEN_RS03340 and SVEN_RS08045 and SVEN_RS12110 and SVEN_RS36505 and SVEN_RS14295 and SVEN_RS33025 and SVEN_RS16250 and SVEN_RS30500 and SVEN_RS13445 and SVEN_RS28880 and SVEN_RS26970 and SVEN_RS05660 and SVEN_RS30895 and SVEN_RS27515 and SVEN_RS24550 and SVEN_RS35160 and SVEN_RS00575 and SVEN_RS26365 and SVEN_RS02225 and SVEN_RS14815 and SVEN_RS34730 and SVEN_RS17770 and SVEN_RS16355 and SVEN_RS05950 and SVEN_RS22610 and SVEN_RS34420 | -
ASPt2: L-aspartate transport in via proton symport | H+ [extracellular] + L-Aspartate [extracellular] → H+ [cytoplasm] + L-Aspartate [cytoplasm] | several | - | SVEN_RS15405 or SVEN_RS25235 | -
ASPt2_2: Aspartate transport via proton symport (2 H) | 2 H+ [extracellular] + L-Aspartate [extracellular] → L-Aspartate [cytoplasm] + 2 H+ [cytoplasm] | several | - | SVEN_RS15405 or SVEN_RS25235 | -
BALAt2: beta-alanine transport in via proton symport | H+ [extracellular] + beta-Alanine [extracellular] → H+ [cytoplasm] + beta-Alanine [cytoplasm] | several | - | SVEN_RS11885 or SVEN_RS13160 or SVEN_RS11890 or SVEN_RS11875 or SVEN_RS06240 | -
BHBt: (R)-3-Hydroxybutanoate transport via proton symport | (R)-3-Hydroxybutanoate [extracellular] + H+ [extracellular] ⇌ H+ [cytoplasm] + (R)-3-Hydroxybutanoate [cytoplasm] | several | - | - | -
BTNt2i: Biotin transport via proton symport | Biotin [extracellular] + H+ [extracellular] → H+ [cytoplasm] + Biotin [cytoplasm] | several | - | - | -
CBIuabc: Cobinamide transport via ABC system (uptake) | H2O [cytoplasm] + ATP [cytoplasm] + Cobinamide [extracellular] → H+ [cytoplasm] + Phosphate [cytoplasm] + Cobinamide [cytoplasm] + ADP [cytoplasm] | several | - | - | -
CBL1abc: Cob(1)alamin transport via ABC system | Cob(I)alamin [extracellular] + ATP [cytoplasm] + H2O [cytoplasm] → H+ [cytoplasm] + Cob(I)alamin [cytoplasm] + ADP [cytoplasm] + Phosphate [cytoplasm] | several | 3.6.3.33 | - | -
CDAabc: calcium-dependent antibiotics 2b transport via ABC system | calcium-dependent antibiotics 2b [cytoplasm] + H2O [cytoplasm] + ATP [cytoplasm] → calcium-dependent antibiotics 2b [extracellular] + Phosphate [cytoplasm] + ADP [cytoplasm] + H+ [cytoplasm] | several | - | (SCO3223 and SVEN_RS00245 and SVEN_RS19255 and SVEN_RS25030 and SVEN_RS25495 and SVEN_RS18415 and SVEN_RS25040 and SVEN_RS16175 and SVEN_RS19535 and SVEN_RS09540 and SVEN_RS18405 and SVEN_RS20930 and SVEN_RS16385 and SVEN_RS12410 and SVEN_RS27285 and SVEN_RS07645) or SVEN_RS34190 or SVEN_RS02455 or SVEN_RS25355 or SVEN_RS02460 or SVEN_RS25360 or SVEN_RS11145 or SVEN_RS03790 or SVEN_RS18355 or SVEN_RS32035 or SVEN_RS11085 or SVEN_RS11080 or SVEN_RS34930 or SVEN_RS12560 or SVEN_RS32030 or SVEN_RS34965 or SVEN_RS11140 | -
CELBabc: cellobiose transport via ABC system | ATP [cytoplasm] + H2O [cytoplasm] + Cellobiose [extracellular] → Cellobiose [cytoplasm] + H+ [cytoplasm] + ADP [cytoplasm] + Phosphate [cytoplasm] | several | - | (SVEN_RS12720 and SVEN_RS34800 and SVEN_RS32665 and SVEN_RS12030 and SVEN_RS32815 and SVEN_RS34795 and SVEN_RS33365 and SVEN_RS12725 and SVEN_RS32660 and SVEN_RS32705 and SVEN_RS12035 and SVEN_RS12730 and SVEN_RS34790 and SVEN_RS32925 and SVEN_RS36420 and SVEN_RS28865 and SVEN_RS32655 and SVEN_RS12920 and SVEN_RS33450 and SVEN_RS16065 and SVEN_RS30010 and SVEN_RS35325 and SVEN_RS19725 and SVEN_RS33490 and SVEN_RS26465 and SVEN_RS14295 and SVEN_RS33025 and SVEN_RS29340 and SVEN_RS13445 and SVEN_RS03765 and SVEN_RS24550 and SVEN_RS23675 and SVEN_RS25565 and SVEN_RS00575 and SVEN_RS26365 and SVEN_RS34730 and SVEN_RS23645 and SVEN_RS05950) or (SVEN_RS12920 and SVEN_RS33450 and SVEN_RS16065 and SVEN_RS30010 and SVEN_RS35325 and SVEN_RS19725 and SVEN_RS33490 and SVEN_RS26465 and SVEN_RS14295 and SVEN_RS33025 and SVEN_RS29340 and SVEN_RS13445 and SVEN_RS03765 and SVEN_RS24550 and SVEN_RS23675 and SVEN_RS25565 and SVEN_RS00575 and SVEN_RS26365 and SVEN_RS34730 and SVEN_RS23645 and SVEN_RS05950 and SVEN_RS12720 and SVEN_RS34800 and SVEN_RS32665 and SVEN_RS12030 and SVEN_RS34795 and SVEN_RS33365 and SVEN_RS12725 and SVEN_RS24315 and SVEN_RS32660 and SVEN_RS12730 and SVEN_RS34790 and SVEN_RS32925 and SVEN_RS00340 and SVEN_RS36420 and SVEN_RS22065 and SVEN_RS28865 and SVEN_RS32655) | -
CHLabc: choline transport via ABC system | ATP [cytoplasm] + H2O [cytoplasm] + Choline [extracellular] → Choline [cytoplasm] + Phosphate [cytoplasm] + ADP [cytoplasm] + H+ [cytoplasm] | several | - | (SCO2930 and SVEN_RS12920 and SVEN_RS33450 and SVEN_RS16065 and SVEN_RS19335 and SVEN_RS35325 and SVEN_RS23940 and SVEN_RS19725 and SVEN_RS33490 and SVEN_RS26465 and SVEN_RS12110 and SVEN_RS29340 and SVEN_RS30500 and SVEN_RS13445 and SVEN_RS26970 and SVEN_RS05660 and SVEN_RS24550 and SVEN_RS23675 and SVEN_RS02985 and SVEN_RS03920 and SVEN_RS00575 and SVEN_RS26365 and SVEN_RS34730 and SVEN_RS23645 and SVEN_RS05950 and SVEN_RS24980 and SCO2932 and SCO2933) or (SVEN_RS20500 and SVEN_RS06685 and SVEN_RS12920 and SVEN_RS16065 and SVEN_RS19335 and SVEN_RS35325 and SVEN_RS30300 and SVEN_RS23940 and SVEN_RS19725 and SVEN_RS33490 and SVEN_RS26465 and SVEN_RS29340 and SVEN_RS30500 and SVEN_RS26970 and SVEN_RS05660 and SVEN_RS24550 and SVEN_RS00575 and SVEN_RS26365 and SVEN_RS34730 and SVEN_RS06970 and SVEN_RS05950 and SVEN_RS34420 and SVEN_RS34495 and SVEN_RS16055 and SVEN_RS34500 and SCO6065) | -
CHLt2: choline transport via proton symport | H+ [extracellular] + Choline [extracellular] → H+ [cytoplasm] + Choline [cytoplasm] | several | - | SVEN_RS31180 or SVEN_RS35070 | -
CHTBSabc: chitobiose transport via ABC system | N,N'-diacetylchitobiose [extracellular] + ATP [cytoplasm] + H2O [cytoplasm] → H+ [cytoplasm] + ADP [cytoplasm] + Phosphate [cytoplasm] + N,N'-diacetylchitobiose [cytoplasm] | several | - | (SVEN_RS12920 and SVEN_RS33450 and SVEN_RS16065 and SVEN_RS30010 and SVEN_RS35325 and SVEN_RS19725 and SVEN_RS33490 and SVEN_RS26465 and SVEN_RS14295 and SVEN_RS33025 and SVEN_RS29340 and SVEN_RS13445 and SVEN_RS03765 and SVEN_RS24550 and SVEN_RS23675 and SVEN_RS25565 and SVEN_RS00575 and SVEN_RS26365 and SVEN_RS34730 and SVEN_RS23645 and SVEN_RS05950 and SVEN_RS36470 and SVEN_RS24310 and SVEN_RS33995 and SVEN_RS36465 and SVEN_RS13370 and SVEN_RS24315 and SVEN_RS09300 and SVEN_RS32710 and SVEN_RS03010 and SVEN_RS29310 and SVEN_RS33370 and SVEN_RS00340 and SVEN_RS36460 and SVEN_RS09295 and SVEN_RS13365 and SVEN_RS28865 and SVEN_RS32810 and SVEN_RS24320) or (SVEN_RS12920 and SVEN_RS33450 and SVEN_RS16065 and SVEN_RS30010 and SVEN_RS35325 and SVEN_RS19725 and SVEN_RS33490 and SVEN_RS26465 and SVEN_RS14295 and SVEN_RS33025 and SVEN_RS29340 and SVEN_RS13445 and SVEN_RS03765 and SVEN_RS24550 and SVEN_RS23675 and SVEN_RS25565 and SVEN_RS00575 and SVEN_RS26365 and SVEN_RS34730 and SVEN_RS23645 and SVEN_RS05950 and SVEN_RS28855 and SVEN_RS33365 and SVEN_RS28860 and SVEN_RS32710 and SVEN_RS03010 and SVEN_RS13495 and SVEN_RS33370 and SVEN_RS09295 and SVEN_RS13365 and SVEN_RS28865 and SVEN_RS24320) | -
CO2t: CO2 transporter via diffusion | CO2 [extracellular] ⇌ CO2 [cytoplasm] | several | - | none (spontaneous) | -
CSNt2: cytosine transport in via proton symport | H+ [extracellular] + Cytosine [extracellular] → Cytosine [cytoplasm] + H+ [cytoplasm] | several | - | SCO0572 | -
CSNt2r: cytosine transport in via proton symport, reversible | H+ [extracellular] + Cytosine [extracellular] ⇌ H+ [cytoplasm] + Cytosine [cytoplasm] | several | - | SVEN_RS25825 or SVEN_RS06455 | -
CYTDt2r: cytidine transport in via proton symport, reversible | H+ [extracellular] + Cytidine [extracellular] ⇌ H+ [cytoplasm] + Cytidine [cytoplasm] | several | - | - | -
DADNt2: deoxyadenosine transport in via proton symport | Deoxyadenosine [extracellular] + H+ [extracellular] → Deoxyadenosine [cytoplasm] + H+ [cytoplasm] | several | - | - | -
DALAt2: D-alanine transport in via proton symport | H+ [extracellular] + D-Alanine [extracellular] → H+ [cytoplasm] + D-Alanine [cytoplasm] | several | - | SVEN_RS11885 or SVEN_RS13160 or SVEN_RS11890 or SVEN_RS11875 or SVEN_RS06240 | -
DAPabc: M-diaminopimelic acid ABC transport | meso-2,6-Diaminoheptanedioate [extracellular] + ATP [cytoplasm] + H2O [cytoplasm] → H+ [cytoplasm] + meso-2,6-Diaminoheptanedioate [cytoplasm] + ADP [cytoplasm] + Phosphate [cytoplasm] | several | - | - | -
DCYTt2: deoxycytidine transport in via proton symport | Deoxycytidine [extracellular] + H+ [extracellular] → H+ [cytoplasm] + Deoxycytidine [cytoplasm] | several | - | - | -
DDGLCNt2r: 2-dehydro-3-deoxy-D-gluconate transport via proton symport, reversible | 2-Dehydro-3-deoxy-D-gluconate [extracellular] + H+ [extracellular] ⇌ H+ [cytoplasm] + 2-Dehydro-3-deoxy-D-gluconate [cytoplasm] | several | - | - | -
DGSNt2: deoxyguanosine transport in via proton symport | Deoxyguanosine [extracellular] + H+ [extracellular] → Deoxyguanosine [cytoplasm] + H+ [cytoplasm] | several | - | - | -
DHAt: Dihydroxyacetone transport via facilitated diffusion | Dihydroxyacetone [extracellular] ⇌ Dihydroxyacetone [cytoplasm] | several | - | - | -
DINSt2: deoxyinosine transport in via proton symport | H+ [extracellular] + Deoxyinosine [extracellular] → H+ [cytoplasm] + Deoxyinosine [cytoplasm] | several | - | - | -
D-LACt2: D-lactate transport via proton symport | H+ [extracellular] + D-Lactate [extracellular] ⇌ H+ [cytoplasm] + D-Lactate [cytoplasm] | several | - | SCO3029 | -
DRIBt: deoxyribose transport via diffusion | Deoxyribose [extracellular] ⇌ Deoxyribose [cytoplasm] | several | - | - | -
DURIt2: deoxyuridine transport in via proton symport | H+ [extracellular] + Deoxyuridine [extracellular] → H+ [cytoplasm] + Deoxyuridine [cytoplasm] | several | - | - | -
EPMt2: epimelibiose transport in via symport | Epimelibiose [extracellular] + H+ [extracellular] → H+ [cytoplasm] + Epimelibiose [cytoplasm] | several | - | - | -
ETHAt2: ethanolamine transport in via proton symport | Ethanolamine [extracellular] + H+ [extracellular] → Ethanolamine [cytoplasm] + H+ [cytoplasm] | several | - | - | -
ETOHtr: ethanol reversible transport via diffusion | Ethanol [extracellular] ⇌ Ethanol [cytoplasm] | several | - | none (spontaneous) | -
FALDt: formaldehyde transport via diffusion | Formaldehyde [extracellular] ⇌ Formaldehyde [cytoplasm] | several | - | none (spontaneous) | -
FORti: formate transport via diffusion | Formate [cytoplasm] → Formate [extracellular] | several | - | none (spontaneous) | -
FRUpts: D-fructose transport via PEP:Pyr PTS | Phosphoenolpyruvate [cytoplasm] + D-Fructose [extracellular] → D-Fructose 1-phosphate [cytoplasm] + Pyruvate [cytoplasm] | several | - | SVEN_RS04735 and SVEN_RS15095 and SVEN_RS27380 | -
FUMt2_2: Fumarate transport via proton symport (2 H) | 2 H+ [extracellular] + Fumarate [extracellular] → 2 H+ [cytoplasm] + Fumarate [cytoplasm] | several | - | SVEN_RS15405 or SVEN_RS25235 | -
GALCTNt2: D-galactonate transport via proton symport | H+ [extracellular] + D-Galactonate [extracellular] → D-Galactonate [cytoplasm] + H+ [cytoplasm] | several | - | SVEN_RS35780 | -
GALIt2: 1-alpha-D-Galactosyl-myo-inositol transport in via symport | 1-alpha-D-Galactosyl-myo-inositol [extracellular] + H+ [extracellular] → 1-alpha-D-Galactosyl-myo-inositol [cytoplasm] + H+ [cytoplasm] | several | - | - | -
GALt4: galactose transport via sodium symport | Sodium [extracellular] + D-Galactose [extracellular] → Sodium [cytoplasm] + D-Galactose [cytoplasm] | several | - | SCO3139 | -
GGLt2: galactosylglycerol transport in via symport | H+ [extracellular] + Galactosylglycerol [extracellular] → Galactosylglycerol [cytoplasm] + H+ [cytoplasm] | several | - | - | -
GLCNt2r: D-gluconate transport via proton symport, reversible | D-Gluconate [extracellular] + H+ [extracellular] ⇌ H+ [cytoplasm] + D-Gluconate [cytoplasm] | several | - | SVEN_RS06255 or SVEN_RS23190 | -
GLCRt2r: D-glucarate transport via proton symport, reversible | H+ [extracellular] + D-Glucarate [extracellular] ⇌ H+ [cytoplasm] + D-Glucarate [cytoplasm] | several | - | SCO2541 | -
GLCt2: D-glucose transport in via proton symport | D-Glucose [extracellular] + H+ [extracellular] → D-Glucose [cytoplasm] + H+ [cytoplasm] | several | - | SVEN_RS26175 | -
GLNabc: L-glutamine transport via ABC system | H2O [cytoplasm] + ATP [cytoplasm] + L-Glutamine [extracellular] → L-Glutamine [cytoplasm] + Phosphate [cytoplasm] + ADP [cytoplasm] + H+ [cytoplasm] | several | 3.6.3.21 | SVEN_RS28600 and SVEN_RS06685 and SVEN_RS14485 and SVEN_RS26650 and SVEN_RS12920 and SVEN_RS31085 and SVEN_RS16065 and SVEN_RS35440 and SVEN_RS19335 and SVEN_RS35325 and SVEN_RS30300 and SVEN_RS23940 and SVEN_RS25495 and SVEN_RS19725 and SVEN_RS26465 and SVEN_RS25560 and SVEN_RS03340 and SVEN_RS08045 and SVEN_RS12110 and SVEN_RS36505 and SVEN_RS14295 and SVEN_RS33025 and SVEN_RS16250 and SVEN_RS09540 and SVEN_RS30500 and SVEN_RS13445 and SVEN_RS26970 and SVEN_RS05660 and SVEN_RS30895 and SVEN_RS27515 and SVEN_RS24550 and SVEN_RS25565 and SVEN_RS35160 and SVEN_RS00575 and SVEN_RS26365 and SVEN_RS02225 and SVEN_RS17770 and SVEN_RS16355 and SVEN_RS23645 and SVEN_RS05950 and SVEN_RS23350 and SVEN_RS23670 and SVEN_RS24980 and SVEN_RS34420 and SVEN_RS06700 and SVEN_RS06690 and SVEN_RS24555 and SVEN_RS24560 | -
GLUabc: L-glutamate transport via ABC system | L-Glutamate [extracellular] + H2O [cytoplasm] + ATP [cytoplasm] → Phosphate [cytoplasm] + L-Glutamate [cytoplasm] + ADP [cytoplasm] + H+ [cytoplasm] | several | 3.6.3.21 | SVEN_RS30515 and SVEN_RS26955 and SVEN_RS34435 and SVEN_RS30510 and SVEN_RS34430 and SVEN_RS26960 and SVEN_RS30505 and SVEN_RS35965 and SVEN_RS34425 and SVEN_RS26965 and SVEN_RS28600 and SVEN_RS35080 and SVEN_RS06685 and SVEN_RS14485 and SVEN_RS12920 and SVEN_RS31085 and SVEN_RS16065 and SVEN_RS19335 and SVEN_RS30300 and SVEN_RS23940 and SVEN_RS33490 and SVEN_RS26465 and SVEN_RS03340 and SVEN_RS08045 and SVEN_RS12110 and SVEN_RS36505 and SVEN_RS14295 and SVEN_RS33025 and SVEN_RS16250 and SVEN_RS30500 and SVEN_RS13445 and SVEN_RS28880 and SVEN_RS26970 and SVEN_RS05660 and SVEN_RS30895 and SVEN_RS27515 and SVEN_RS24550 and SVEN_RS35160 and SVEN_RS00575 and SVEN_RS26365 and SVEN_RS02225 and SVEN_RS14815 and SVEN_RS34730 and SVEN_RS17770 and SVEN_RS16355 and SVEN_RS05950 and SVEN_RS22610 and SVEN_RS34420 | -
GLUt2r: L-glutamate transport via proton symport, reversible | L-Glutamate [extracellular] + H+ [extracellular] ⇌ H+ [cytoplasm] + L-Glutamate [cytoplasm] | several | - | SVEN_RS15405 or SVEN_RS25235 | -
GLYALDt: Glyceraldehyde facilitated diffusion | D-Glyceraldehyde [extracellular] ⇌ D-Glyceraldehyde [cytoplasm] | several | - | SVEN_RS06120 | -
GLYBabc: Glycine betaine transport via ABC system | H2O [cytoplasm] + ATP [cytoplasm] + Glycine betaine [extracellular] → H+ [cytoplasm] + Glycine betaine [cytoplasm] + ADP [cytoplasm] + Phosphate [cytoplasm] | several | - | (SCO2930 and SVEN_RS12920 and SVEN_RS33450 and SVEN_RS16065 and SVEN_RS19335 and SVEN_RS35325 and SVEN_RS23940 and SVEN_RS19725 and SVEN_RS33490 and SVEN_RS26465 and SVEN_RS12110 and SVEN_RS29340 and SVEN_RS30500 and SVEN_RS13445 and SVEN_RS26970 and SVEN_RS05660 and SVEN_RS24550 and SVEN_RS23675 and SVEN_RS02985 and SVEN_RS03920 and SVEN_RS00575 and SVEN_RS26365 and SVEN_RS34730 and SVEN_RS23645 and SVEN_RS05950 and SVEN_RS24980 and SCO2932 and SCO2933) or (SVEN_RS20500 and SVEN_RS06685 and SVEN_RS12920 and SVEN_RS16065 and SVEN_RS19335 and SVEN_RS35325 and SVEN_RS30300 and SVEN_RS23940 and SVEN_RS19725 and SVEN_RS33490 and SVEN_RS26465 and SVEN_RS29340 and SVEN_RS30500 and SVEN_RS26970 and SVEN_RS05660 and SVEN_RS24550 and SVEN_RS00575 and SVEN_RS26365 and SVEN_RS34730 and SVEN_RS06970 and SVEN_RS05950 and SVEN_RS34420 and SVEN_RS34495 and SVEN_RS16055 and SVEN_RS34500 and SCO6065) | -
GLYBt2: Glycine betaine transport via proton symport | Glycine betaine [extracellular] + H+ [extracellular] → H+ [cytoplasm] + Glycine betaine [cytoplasm] | several | - | SVEN_RS00185 or SVEN_RS02515 or SVEN_RS25840 or SVEN_RS07815 or SVEN_RS13060 or SVEN_RS03240 or SVEN_RS00185 or SVEN_RS02515 or SVEN_RS25840 or SVEN_RS07815 or SVEN_RS13060 or SVEN_RS03240 | -
GLYCAt2r: D-glycerate transport via proton symport, reversible | (R)-Glycerate [extracellular] + H+ [extracellular] ⇌ (R)-Glycerate [cytoplasm] + H+ [cytoplasm] | several | - | SCO2541 | -
GLYCLTt2i: glycolate transport via proton symport (irreversible) | H+ [extracellular] + Glycolate [extracellular] → Glycolate [cytoplasm] + H+ [cytoplasm] | several | - | SCO3029 | -
GLYCLTt4: glycolate transport via sodium symport | Glycolate [extracellular] + Sodium [extracellular] → Sodium [cytoplasm] + Glycolate [cytoplasm] | several | - | SVEN_RS27330 or SVEN_RS33520 or SVEN_RS07160 | -
GLYCt: glycerol transport via channel | Glycerol [cytoplasm] ⇌ Glycerol [extracellular] | several | - | SVEN_RS06120 | -
GLYt2r: glycine reversible transport via proton symport | Glycine [extracellular] + H+ [extracellular] ⇌ H+ [cytoplasm] + Glycine [cytoplasm] | several | - | SVEN_RS11885 or SVEN_RS13160 or SVEN_RS11890 or SVEN_RS11875 or SVEN_RS06240 | -
GLYt4: glycine transport in via sodium symport | Glycine [extracellular] + Sodium [extracellular] → Sodium [cytoplasm] + Glycine [cytoplasm] | several | - | SCO7197 | -
GSNt2: guanosine transport in via proton symport | Guanosine [extracellular] + H+ [extracellular] → Guanosine [cytoplasm] + H+ [cytoplasm] | several | - | - | -
GUAt: Guanine transport via diffusion | Guanine [extracellular] ⇌ Guanine [cytoplasm] | several | - | - | -
GUAt2: guanine transport in via proton symport | Guanine [extracellular] + H+ [extracellular] → Guanine [cytoplasm] + H+ [cytoplasm] | several | - | SVEN_RS30230 or SVEN_RS30240 | -
H2O2t: hydrogen peroxide transport via diffusion | Hydrogen peroxide [extracellular] ⇌ Hydrogen peroxide [cytoplasm] | several | - | none (spontaneous) | -
H2Ot: H2O transport via diffusion | H2O [extracellular] ⇌ H2O [cytoplasm] | several | - | none (spontaneous) | -
H2St1: h2s transport | Hydrogen sulfide [extracellular] ⇌ Hydrogen sulfide [cytoplasm] | several | - | none (spontaneous) | -
HISt2r: L-histidine reversible transport via proton symport | L-Histidine [extracellular] + H+ [extracellular] ⇌ H+ [cytoplasm] + L-Histidine [cytoplasm] | several | - | SVEN_RS11885 or SVEN_RS13160 or SVEN_RS11890 or SVEN_RS11875 or SVEN_RS06240 | -
HOMt2: L-homoserineserine efflux via proton symport | H+ [extracellular] + L-Homoserine [cytoplasm] → L-Homoserine [extracellular] + H+ [cytoplasm] | several | - | SVEN_RS20670 or SVEN_RS00715 | -
IDONt2r: L-idonate transport via proton symport, reversible | H+ [extracellular] + L-Idonate [extracellular] ⇌ L-Idonate [cytoplasm] + H+ [cytoplasm] | several | 3.6.3 | SVEN_RS06255 or SVEN_RS23190 | -
ILEabc: L-isoleucine transport via ABC system | L-Isoleucine [extracellular] + H2O [cytoplasm] + ATP [cytoplasm] → Phosphate [cytoplasm] + ADP [cytoplasm] + L-Isoleucine [cytoplasm] + H+ [cytoplasm] | several | - | (SVEN_RS31215 and SVEN_RS31210 and SVEN_RS31205 and SVEN_RS31200 and SVEN_RS08045 and SVEN_RS02810 and SVEN_RS22610 and SVEN_RS31195 and SVEN_RS02815 and SVEN_RS08050) or (SVEN_RS08030 and SVEN_RS08035 and SVEN_RS08040 and SVEN_RS33310 and SVEN_RS35080 and SVEN_RS31200 and SVEN_RS08045 and SVEN_RS06770 and SVEN_RS30500 and SVEN_RS28880 and SVEN_RS26970 and SVEN_RS02810 and SVEN_RS08050 and SVEN_RS24550 and SVEN_RS33275 and SVEN_RS34420 and SVEN_RS31200 and SVEN_RS08045 and SVEN_RS06775 and SVEN_RS31195 and SVEN_RS02815 and SVEN_RS08050) or (SVEN_RS35080 and SVEN_RS12920 and SVEN_RS31200 and SVEN_RS08045 and SVEN_RS26970 and SVEN_RS02810 and SVEN_RS06685 and SVEN_RS06775 and SVEN_RS31195 and SVEN_RS02810 and SVEN_RS02815 and SVEN_RS08050 and SCO7183 and SCO7184 and SCO7185) | -